Nucleotides in Mycobacterium tuberculosis H37Rv
Subsystem of Published model iNJ661, a genome-scale metabolic model of Mycobacterium tuberculosis H37Rv. It holds 1 reaction and 2 genes.
The model file names no subsystems; reactions are grouped by the subsystem or pathway that their identifiers have in BiGG, VMH, KEGG or MetaCyc, so a group may be only a fragment of its pathway.

1. sulfate adenylyltransferase (SADT), EC 2.7.7.4
   ATP + H+ + Sulfate → Adenosine 5'-phosphosulfate + Diphosphate  (cytosol)
   Genes: Rv1286 and cysD [Rv1285]

Genes: Rv1286, cysD